Oxidative Phosphorylation in Aquifex aeolicus VF5
Subsystem of Aquifex_aeolicus_VF5_SEED_model (dengxiao01/model_contorl), a genome-scale metabolic model of Aquifex aeolicus VF5. It holds 21 reactions and 31 genes.
The model file names no subsystems; reactions are grouped by the subsystem or pathway that their identifiers have in BiGG, VMH, KEGG or MetaCyc, so a group may be only a fragment of its pathway.

- NADH + H(+) + ubiquinone-8 -> ubiquinol-8 + NAD(+) in the cytoplasm. mnxr101872c3 (EC 1.6.5.2, 1.6.5.3, 1.6.5.9), encoded by peg.285 or peg.603.
- NADH + H(+) + 2-demethylmenaquinone-8 -> 2-demethylmenaquinol-8 + NAD(+) in the cytoplasm. mnxr101876c3 (EC 1.6.5.2, 1.6.5.3), encoded by peg.285 or peg.603.
- trimethylamine + 2-demethylmenaquinone-8 + H2O <-> H(+) + 2-demethylmenaquinol-8 + trimethylamine N-oxide in the cytoplasm. mnxr146562c3, encoded by peg.857 and peg.858 and peg.859.
- 2-demethylmenaquinone-8 + dimethyl sulfide + H2O <-> 2-demethylmenaquinol-8 + dimethyl sulfoxide in the cytoplasm. mnxr97531c3, encoded by peg.857 and peg.858 and peg.859.
- menaquinol-8 + dimethyl sulfoxide <-> dimethyl sulfide + menaquinone-8 + H2O in the cytoplasm. mnxr97529c3, encoded by peg.857 and peg.858 and peg.859.
- NADH + H(+) + menaquinone-8 -> menaquinol-8 + NAD(+) in the cytoplasm. mnxr101863c3 (EC 1.6.5.3), encoded by peg.285 or peg.603.
- 2 PMF [extracellular region] + nitrite [cytoplasm] + menaquinone-8 [cytoplasm] + H2O [cytoplasm] <-> 2 PMF [cytoplasm] + menaquinol-8 [cytoplasm] + nitrate [cytoplasm]. mnxr145789c2c3, encoded by peg.158 or peg.165.
- 2 PMF [cytoplasm] + H2 [cytoplasm] + ubiquinone-8 [cytoplasm] -> 2 PMF [extracellular region] + ubiquinol-8 [cytoplasm]. mnxr100753c3c2 (EC 1.18.99.1), encoded by (peg.469 and peg.470 and peg.471 and peg.949) or peg.563.
- 2 PMF [extracellular region] + nitrite [cytoplasm] + ubiquinone-8 [cytoplasm] + H2O [cytoplasm] <-> 2 PMF [cytoplasm] + ubiquinol-8 [cytoplasm] + nitrate [cytoplasm]. mnxr145787c2c3, encoded by peg.165.
- 2 PMF [cytoplasm] + H2 [cytoplasm] + 2-demethylmenaquinone-8 [cytoplasm] -> 2 PMF [extracellular region] + 2-demethylmenaquinol-8 [cytoplasm]. mnxr100755c3c2 (EC 1.18.99.1), encoded by peg.470 or peg.563.
- 4 PMF [extracellular region] + H(+) [cytoplasm] + ADP [cytoplasm] + phosphate [cytoplasm] <-> 4 PMF [cytoplasm] + ATP [cytoplasm] + H2O [cytoplasm]. mnxr153059c2c3 (EC 3.6.3.14, 7.1.2.2), encoded by peg.1105 and peg.1106 and peg.1107 and peg.139 and peg.141 and peg.1412 and peg.1413 and peg.478 and peg.482.
- 5 PMF [cytoplasm] + 2 ubiquinol-8 [cytoplasm] + O2 [cytoplasm] -> 5 PMF [extracellular region] + 2 ubiquinone-8 [cytoplasm] + 2 H2O [cytoplasm]. mnxr97035c3c2, encoded by peg.174 or (peg.949 and peg.950).
- 2 PMF [cytoplasm] + H(+) [cytoplasm] + ubiquinone-8 [cytoplasm] + formate [cytoplasm] -> 2 PMF [extracellular region] + CO2 [cytoplasm] + ubiquinol-8 [cytoplasm]. mnxr99476c2c3 (EC 1.2.2.1), encoded by peg.724 and peg.726.
- trimethylamine + menaquinone-8 + H2O <-> H(+) + menaquinol-8 + trimethylamine N-oxide in the cytoplasm. mnxr146558c3, encoded by peg.857 and peg.858 and peg.859.
- menaquinone-8 + sn-glycerol 3-phosphate -> menaquinol-8 + dihydroxyacetone phosphate in the cytoplasm. mnxr99881c3 (EC 1.1.99.5), encoded by peg.1138.
- diphosphate + H2O -> H(+) + 2 phosphate in the cytoplasm. mnxr145285c3 (EC 3.1.3.1, 3.1.3.2, 3.6.1.1, 3.6.2.1), encoded by peg.1081.
- nitrite + 3 NADH + 5 H(+) -> NH4(+) + 3 NAD(+) + 2 H2O in the cytoplasm. mnxr145811c3 (EC 1.6.6.-, 1.7.1.15, 1.7.1.4), encoded by (peg.158 and peg.165) or peg.583.
- Ca(2+) [extracellular region] + ATP [cytoplasm] + H2O [cytoplasm] -> Ca(2+) [cytoplasm] + H(+) [cytoplasm] + ADP [cytoplasm] + phosphate [cytoplasm]. mnxr96434c3c2 (EC 3.6.3.-, 3.6.3.8), no gene assigned.
- ubiquinol-8 + fumarate <-> ubiquinone-8 + succinate in the cytoplasm. mnxr99641c3 (EC 1.3.5.1, 1.3.99.1), encoded by (peg.403 and peg.430) or peg.430 or (peg.430 and peg.467).
- ubiquinone-8 + sn-glycerol 3-phosphate -> ubiquinol-8 + dihydroxyacetone phosphate in the cytoplasm. mnxr99880c3 (EC 1.1.5.3, 1.1.99.5), encoded by peg.1138.
- 2-demethylmenaquinone-8 + sn-glycerol 3-phosphate -> 2-demethylmenaquinol-8 + dihydroxyacetone phosphate in the cytoplasm. mnxr99882c3 (EC 1.1.5.3, 1.1.99.5), encoded by peg.1138.